EMBL GEMs Glutamicibacter arilaitensis KLBMP 5180, a genome-scale metabolic model of Glutamicibacter arilaitensis KLBMP 5180: subsystems with one or two reactions
The model file names no subsystems; reactions are grouped by the subsystem or pathway that their identifiers have in BiGG, VMH, KEGG or MetaCyc, so a group may be only a fragment of its pathway.

Aromatic Acid Breakdown
- H+ [periplasm] + 3 Hydroxyphenylacetic acid [periplasm] => H+ [cytosol] + 3 Hydroxyphenylacetic acid [cytosol]. HPA permease, encoded by WP_060703137.1.
- H+ + NADH + O2 + 3 Hydroxyphenylacetic acid => H2O + NAD+ + 3-4-Dihydroxyphenylacetate in the cytosol. HPA monooxygenase (EC 1.14.14.9), encoded by WP_060700183.1 and WP_060700185.1.

Benzoate degradation
- CoA + 3-Oxoadipyl-CoA => Acetyl-CoA + Succinyl-CoA in the cytosol. 3-oxoadipyl-CoA thiolase (EC 2.3.1.174), encoded by WP_060701822.1 or WP_060702324.1.

Urea cycle and metabolism of amino groups
- 4-Aminobutanal + H2O + NADP+ => 4-Aminobutanoate + 2 H+ + NADPH in the cytosol. 4-Aminobutyraldehyde:NAD+ oxidoreductase (EC 1.2.1.3), encoded by WP_060700252.1.

Aminosugars metabolism
- N-Acetyl-D-glucosamine 6-phosphate <=> N-Acetyl-D-glucosamine 1-phosphate in the cytosol. Phosphoacetylglucosamine mutase (EC 5.4.2.3), encoded by WP_060702199.1.

Propanoate metabolism
- ATP + CoA + Propionate (n-C3:0) => AMP + Propanoyl-CoA + Diphosphate in the cytosol. Acetyl-CoA synthase (propionate) (EC 6.2.1.17), encoded by WP_060701192.1 or WP_060702358.1 or WP_060703366.1.
- CoA + NAD+ + (S)-Methylmalonate semialdehyde => CO2 + NADH + Propanoyl-CoA in the cytosol. (S)-Methylmalonate semialdehyde:NAD+ oxidoreductase (CoA-propanoylating) (EC 1.2.1.27), encoded by WP_060702435.1 or WP_060703147.1.

Thiamine metabolism
- 5-amino-1-(5-phospho-D-ribosyl)imidazole + 2 H+ => 4-Amino-5-hydroxymethyl-2-methylpyrimidine + Glycolaldehyde + Phosphate in the cytosol. 4 amino 5 hydroxymethyl 2 methylpyrimidine synthetase, encoded by WP_060702265.1.

Coenzymes and prosthetic groups
- 5-amino-1-(5-phospho-D-ribosyl)imidazole + H2O => 4-Amino-5-hydroxymethyl-2-methylpyrimidine + Glycolaldehyde + 0.5 O2 + Phosphate in the cytosol. 4 amino 5 hydroxymethyl 2 methylpyrimidine synthetase, encoded by WP_060702265.1.
- Dethiobiotin + 2 Sulfur => Biotin + H+ + Hydrogen sulfide in the cytosol. Biotin synthase (EC 2.8.1.6), encoded by WP_060701711.1.

IMP Biosynthesis
- 5-amino-1-(5-phospho-D-ribosyl)imidazole + CO2 <=> 5-amino-1-(5-phospho-D-ribosyl)imidazole-4-carboxylate + H+ in the cytosol. Phosphoribosylaminoimidazole carboxylase (EC 4.1.1.21), encoded by (WP_060700589.1 and WP_060700864.1) or (WP_060700863.1 and WP_060700864.1).

Purine metabolism
- Allantoin [extracellular space] + H+ [extracellular space] <=> Allantoin [cytosol] + H+ [cytosol]. Allantoin transport in via proton symport, encoded by WP_084793322.1.
- ATP + IDP => ADP + ITP in the cytosol. Nucleoside diphosphate kinase  ATPIDP (EC 2.7.4.6), encoded by WP_060701776.1.

Ubiquinone Biosynthesis
- 2-Demethylmenaquinone 8 + S-Adenosyl-L-methionine + H+ => S-Adenosyl-L-homocysteine + Menaquinol 8 in the cytosol. S-adenosylmethione:2-demthylmenaquinone methyltransferase (menaquinone 8), encoded by WP_060700247.1.

beta-Alanine metabolism
- Beta-Alanine + Pyruvate <=> L-Alanine + Malonate semialdehyde in the cytosol. B alanine pyruvate aminotransferase (EC 2.6.1.18), no gene assigned.

ATP-driven transport
- ATP [cytosol] + H2O [cytosol] + L-Arginine [extracellular space] => ADP [cytosol] + L-Arginine [cytosol] + H+ [cytosol] + Phosphate [cytosol]. L-arginine transport via ABC system (EC 3.6.3.21), encoded by WP_060702295.1 and WP_060702296.1 and WP_060702313.1.
- ATP [cytosol] + H2O [cytosol] + L-Lysine [extracellular space] => ADP [cytosol] + H+ [cytosol] + L-Lysine [cytosol] + Phosphate [cytosol]. L-lysine transport via ABC system (EC 3.6.3.21), encoded by WP_060700188.1.

Alternate Carbon and Nitrogen source, Amines and Polyamines Metabolism
- Betaine aldehyde + H2O + NADP+ => Glycine betaine + 2 H+ + NADPH in the cytosol. Betaine-aldehyde dehydrogenase (EC 1.2.1.8), encoded by WP_084793129.1.

Aromatic Compounds Degradation, Toluene Pathway
- O2 + Catechol => 2-Hydroxymuconate semialdehyde in the cytosol. Catechol 2 3 dioxygenase (EC 1.13.11.2), encoded by WP_060703350.1.
- H2O + 2-Hydroxymuconate semialdehyde => Formate + 2 H+ + 2-Oxopent-4-enoate in the cytosol. 2 hydroxymuconic semi aldehyde (EC 3.7.1.9), encoded by WP_060703475.1.

Cellulose Metabolism
- 2 H2O + Cellulose (n=6 repeating units) => 3 Cellobiose in the cytosol. Celluase, no gene assigned.

Other Amino Acid Metabolism
- Choline + NAD+ => Betaine aldehyde + H+ + NADH in the cytosol. Choline dehydrogenase (EC 1.1.1.1), encoded by WP_060700828.1 or WP_060702805.1 or WP_060703111.1.
- D-Alanine + H2O + O2 => Hydrogen peroxide + Ammonium + Pyruvate in the cytosol. D amino acid oxidase (EC 1.4.3.3), encoded by WP_060701837.1.

Pyrimidine metabolism
- CTP + H+ + H2O => Ammonium + UTP in the cytosol. DCTP deaminase (EC 3.5.4.13), encoded by WP_060702404.1.

Secondary transporters
- 2-Dehydro-3-deoxy-D-gluconate [extracellular space] + H+ [extracellular space] <=> 2-Dehydro-3-deoxy-D-gluconate [cytosol] + H+ [cytosol]. 2-dehydro-3-deoxy-D-gluconate transport via proton symport, reversible, encoded by WP_060702680.1.
- H+ [extracellular space] + D-Sorbitol [extracellular space] => H+ [cytosol] + D-Sorbitol [cytosol]. D sorbitol transport in via proton symport, encoded by WP_060700170.1.

Folate biosynthesis
- Dihydroneopterin => Glycolaldehyde + 2 Amino 4 hydroxy 6 hydroxymethyl 7 8 dihydropteridine in the cytosol. Dihydroneopterin aldolase, encoded by WP_060700212.1.
- Chorismate + Ammonium => 4-amino-4-deoxychorismate + H2O in the cytosol. PABB (EC 2.6.1.85), encoded by WP_060702394.1.

UTP/CTP de novo Synthesis
- (S)-Dihydroorotate + Menaquinone 6 <=> Orotate + Menaquinol 6 in the cytosol. DHORD3 (EC 1.3.3.1), encoded by WP_060701623.1.

Riboflavin metabolism
- GTP + 3 H2O => Formate + 2 H+ + Diphosphate + 2 5 Diamino 6 hydroxy 4 5 phosphoribosylamino pyrimidine in the cytosol. GTP cyclohydrolase II, encoded by WP_060701895.1.
- H+ + H2O + 2 5 Diamino 6 hydroxy 4 5 phosphoribosylamino pyrimidine => 5-Amino-6-(5'-phosphoribosylamino)uracil + Ammonium in the cytosol. Diaminohydroxyphosphoribosylaminopyrimidine deaminase, encoded by WP_060701897.1.

Fatty Acid Metabolism
- ATP + 9 CoA + 8 FAD + 8 H2O + 8 NAD+ + Octadecanoate (n-C18:0) => 9 Acetyl-CoA + AMP + 8 FADH2 + 8 H+ + 8 NADH + Diphosphate in the cytosol. Fatty acid oxidation (octadecanoate), no gene assigned.

Methane metabolism
- Formate + NAD+ => CO2 + NADH in the cytosol. Formate dehydrogenase (EC 1.2.1.2), encoded by WP_060702730.1 and WP_060702731.1.

One carbon pool by folate
- 5,6,7,8-Tetrahydrofolate + S Aminomethyldihydrolipoylprotein => 5,10-Methylenetetrahydrofolate + Ammonium + Dihydrolipolprotein in the cytosol. Glycine cleavage complex (EC 2.1.2.10), encoded by WP_060702457.1 or (WP_060702456.1 and WP_060702457.1).

Putative Transporters
- D-Glucarate [extracellular space] + H+ [extracellular space] <=> D-Glucarate [cytosol] + H+ [cytosol]. D-glucarate transport via proton symport, reversible, no gene assigned.

Glucan Metabolism
- 3 H2O + Beta-1,3/1,4-glucan (Barley, n=4, Glc beta1->3,4 Glc) => 4 D-Glucose in the cytosol. Glucan hydrolysis by beta-1,4- and beta-1,3 glucosidase, encoded by WP_060700311.1.
- 5 H2O + Beta-1,3/1,4-glucan (Barley, n=6, Glc beta1->3,4 Glc) => 6 D-Glucose in the cytosol. Glucan hydrolysis by beta-1,4- and beta-1,3 glucosidase, encoded by WP_060700311.1.

Glyoxylate and dicarboxylate metabolism
- Glycolate + O2 => Glyoxylate + Hydrogen peroxide in the cytosol. Glycolate oxidase (EC 1.1.3.15), encoded by WP_060703469.1.
- Glyoxylate + H2O + NAD+ => 2 H+ + NADH + Oxalate in the cytosol. Glyoxylate oxidase, encoded by WP_060700252.1 or WP_060702737.1.

Calvin cycle/Pentose phosphate pathway
- (R)-S-Lactoylglutathione <=> Reduced glutathione + Methylglyoxal in the cytosol. Glyoxalase I; Ni-dependent (EC 4.4.1.5), no gene assigned.

Butanoate metabolism
- CO2 + H2O <=> H+ + Bicarbonate in the cytosol. HCO3 equilibration reaction (EC 4.2.1.1), encoded by WP_060700859.1 (can also be spontaneous).

Fatty acid elongation
- Acetyl-CoA + 20 H+ + 7 Malonyl-CoA + 14 NADPH => 7 CO2 + 8 CoA + 6 H2O + Hexadecanoate (n-C16:0) + 14 NADP+ in the cytosol. B-ketoacyl synthetase (palmitate, n-C16:0) (EC 2.3.1.85), encoded by WP_060701083.1 and WP_060701511.1.

Channel-type facilitator
- Potassium [cytosol] + H+ [extracellular space] => H+ [cytosol] + Potassium [extracellular space]. Potassium transport out via proton antiport, encoded by WP_022874324.1 or WP_060702399.1 or WP_060702401.1 or WP_060702402.1.
- Nitrite [cytosol] => Nitrite [extracellular space]. Nitrite transport, extracellular, encoded by WP_098945518.1.

Laminarine Metabolism
- H2O + Laminaribiose => 2 D-Glucose in the cytosol. Laminaribiase, encoded by WP_060700311.1.

Photosynthesis
- H+ + NADPH + 0.5 O2 => H2O + NADP+ in the cytosol. Mehler reaction (EC 1.6.3.2), encoded by WP_060703196.1.

Inositol phosphate metabolism
- D-Glucose 6-phosphate => 1D-myo-Inositol 1-phosphate in the cytosol. Myo Inositol 1 phosphate synthase (EC 5.5.1.4), encoded by WP_060703220.1 or WP_084793378.1.

1 2 Propanediol Catabolism
- CoA + NAD+ + Propanal <=> H+ + NADH + Propanoyl-CoA in the cytosol. Methylmalonate-semialdehyde dehydrogenase (propanol) (EC 1.2.1.87), encoded by WP_060703147.1.

Inositol Metabolism
- CoA + Malonate semialdehyde + NAD+ => Acetyl-CoA + CO2 + NADH in the cytosol. Methylmalonate-semialdehyde dehydrogenase (malonic semialdehyde) (EC 1.2.1.27), encoded by WP_060703147.1.

Energy Metabolism
- FADH2 + 2 NAD+ + Ferredoxin (reduced form 4:2) <=> FAD + 2 NADH + Ferredoxin (oxidized form 4:2) in the cytosol. NAD:FAD oxidoreductase, encoded by WP_060702020.1 and WP_060703420.1.
- 3 H+ [cytosol] + NADH [cytosol] + Ubiquinone [cytosol] => NAD+ [cytosol] + 2 H+ [extracellular space] + Ubiquinol [cytosol]. NADH dehydrogenase, encoded by WP_060702655.1.

Nicotinate and nicotinamide metabolism
- H+ + Nicotinate + 5-Phospho-alpha-D-ribose 1-diphosphate => Nicotinate D-ribonucleotide + Diphosphate in the cytosol. NAPRTase (EC 2.4.2.11), encoded by WP_060701307.1.

Other
- H+ + Ammonia <=> Ammonium in the cytosol. Ammomnium proton dissociation, spontaneous (no gene).

NAD Metabolism
- H2O + NMN => Phosphate + N Ribosylnicotinamide C11H15N2O5 in the cytosol. Nicotinamide ribonucleotide phosphohydrolase (EC 3.1.3.5), no gene assigned.

Biomass and maintenance functions
- ATP + H2O => ADP + H+ + Phosphate in the cytosol. Nucleoside-triphosphatase (ATP) (EC 3.6.4.9), encoded by WP_060701258.1 or WP_060701589.1 or WP_060702387.1.
- ATP + H2O => ADP + H+ + Phosphate in the cytosol. ATP maintenance requirement (EC 3.6.1.15, 3.6.1.3, 3.6.1.5), spontaneous (no gene).

ORN transport
- ATP [cytosol] + H2O [cytosol] + Ornithine [extracellular space] => ADP [cytosol] + H+ [cytosol] + Ornithine [cytosol] + Phosphate [cytosol]. Ornithine transport via ABC system (EC 3.6.3.21), encoded by WP_060701073.1 and WP_060702410.1 and WP_084793309.1.

Gluconeogenesis
- H+ + Pyruvate + Lipoamide => CO2 + S-Acetyldihydrolipoamide in the cytosol. Pyruvate dehydrogenase (lipoamide) (EC 1.2.4.1), encoded by WP_060702304.1 and WP_060703311.1.
- CoA + S-Acetyldihydrolipoamide <=> Acetyl-CoA + Dihydrolipoamide in the cytosol. Pyruvate dehydrogenase (dihydrolipoamide) reversible (EC 2.3.1.12), no gene assigned.

Phenylalanine metabolism
- H+ + L-Phenylalanine => CO2 + Phenethylamine in the cytosol. L-Phenylalanine carboxy-lyase (EC 4.1.1.53), encoded by WP_060702516.1.
- H2O + O2 + Phenethylamine => Hydrogen peroxide + Ammonium + Phenylacetaldehyde in the cytosol. Phenethylamine oxidase (EC 1.4.3.6), no gene assigned.

Respiration
- ATP + Diphosphate => ADP + Inorganic triphosphate in the cytosol. Polyphosphate kinase, encoded by WP_060702143.1 or WP_060702247.1.
- ATP + Phosphate => ADP + Diphosphate in the cytosol. Polyphosphate kinase, encoded by WP_060702143.1.

CoA Biosynthesis
- D-4'-Phosphopantothenate + ATP + L-Cysteine => N-((R)-4-Phosphopantothenoyl)-L-cysteine + AMP + H+ + Diphosphate in the cytosol. 4'-Phosphopantothenate:L-cysteine ligase (EC 6.3.2.5), encoded by WP_060701652.1.

Vitamin B6 metabolism
- O2 + Pyridoxine => Hydrogen peroxide + Pyridoxal in the cytosol. Pyridoxine oxidase (EC 1.4.3.5), encoded by WP_060702197.1.

Raffinose Metabolism
- H2O + Raffinose => D-Fructose + Melibiose in the cytosol. Raffinose hydrolyzing enzyme (EC 3.2.1.26), encoded by WP_060702180.1.

Alternate Carbon source
- H2O + Raffinose => D-Fructose + Melibiose in the periplasm. Raffinose hydrolase (EC 3.2.1.26), encoded by WP_060702180.1.

Pentose and glucuronate interconversions
- H+ [extracellular space] + Ribitol [extracellular space] => H+ [cytosol] + Ribitol [cytosol]. Ribitol transport in via proton symporter, encoded by WP_060700281.1.
- NAD+ + Ribitol <=> H+ + NADH + D-Ribulose in the cytosol. Ribitol dehydrogenase (EC 1.1.1.56), encoded by WP_060702600.1.

Nucleotides
- ATP + H+ + Sulfate => Adenosine 5'-phosphosulfate + Diphosphate in the cytosol. Sulfate adenylyltransferase (EC 2.7.7.4), encoded by WP_060701791.1 and WP_060701792.1.

Cofactor Metabolism
- Isochorismate + Succinic semialdehyde => 2-Succinyl-6-hydroxy-2,4-cyclohexadiene-1-carboxylate + Pyruvate in the cytosol. SHCHCS, encoded by WP_098945510.1.
- Fe2+ + Sirohydrochlorin 2 => 2 H+ + Siroheme in the cytosol. SHCHF2, encoded by WP_084793273.1.

Oxidoreduction of electron transfer metabolites
- H+ + NADPH + Succinyl-CoA <=> CoA + NADP+ + Succinic semialdehyde in the cytosol. Succinyl-coA reductase (NADPH) (EC 1.2.1.76), encoded by WP_060700876.1.

Cofactor and Prosthetic Group Metabolism
- Hydrogen peroxide + Reduced thioredoxin => 2 H2O + Oxidized thioredoxin in the cytosol. Hydrogen peroxide reductase (thioredoxin) (EC 1.11.1.16), encoded by (WP_060701385.1 and WP_060702270.1) or (WP_060701385.1 and WP_060703225.1).

Tryptophan metabolism
- 2-Oxoglutarate + L-Tryptophan <=> L-Glutamate + Indolepyruvate in the cytosol. Tryptophan transaminase (EC 2.6.1.27), encoded by WP_060700200.1 or WP_060702645.1 or WP_060702783.1 or WP_060702984.1.

UREA CYCLE
- 2 H+ + H2O + Urea => CO2 + 2 Ammonium in the cytosol. Urease (EC 3.5.1.5), encoded by (WP_060701753.1 and WP_060701754.1 and WP_060703395.1) or (WP_060701750.1 and WP_060701751.1 and WP_060701752.1 and WP_060701753.1 and WP_060701754.1 and WP_060703395.1 and WP_075972467.1).